Cardiolipin Biosynthesis CL(i-14:0/a-17:0/18:2(9Z,11Z)/i-21:0) (SMP0421549)

Organism: Mus musculus
Category: Metabolite Pathway / Metabolic

Summary:
Cardiolipin (CL) is an important component of the inner mitochondrial membrane where it constitutes about 20% of the total lipid composition. It is essential for the optimal function of numerous enzymes that are involved in mitochondrial energy metabolism (Wikipedia). Cardiolipin biosynthesis occurs mainly in the mitochondria, but there also exists an alternative synthesis route for CDP-diacylglycerol that takes place in the endoplasmic reticulum. This second route may supplement this pathway. All membrane-localized enzymes are coloured dark green in the image. First, dihydroxyacetone phosphate (or glycerone phosphate) from glycolysis is used by the cytosolic enzyme glycerol-3-phosphate dehydrogenase [NAD(+)] to synthesize sn-glycerol 3-phosphate. Second, the mitochondrial outer membrane enzyme glycerol-3-phosphate acyltransferase esterifies an acyl-group to the sn-1 position of sn-glycerol 3-phosphate to form 1-acyl-sn-glycerol 3-phosphate (lysophosphatidic acid or LPA). Third, the enzyme 1-acyl-sn-glycerol-3-phosphate acyltransferase converts LPA into phosphatidic acid (PA or 1,2-diacyl-sn-glycerol 3-phosphate) by esterifying an acyl-group to the sn-2 position of the glycerol backbone. PA is then transferred to the inner mitochondrial membrane to continue cardiolipin synthesis. Fourth, magnesium-dependent phosphatidate cytidylyltransferase catalyzes the conversion of PA into CDP-diacylglycerol. Fifth, CDP-diacylglycerol--glycerol-3-phosphate 3-phosphatidyltransferase synthesizes phosphatidylglycerophosphate (PGP). Sixth, phosphatidylglycerophosphatase and protein-tyrosine phosphatase dephosphorylates PGP to form phosphatidylglycerol (PG). Last, cardiolipin synthase catalyzes the synthesis of cardiolipin by transferring a phosphatidyl group from a second CDP-diacylglycerol to PG. It requires a divalent metal cation cofactor.

Reactions among these elements:
1. Dihydroxyacetone phosphate + NADH => Glycerol 3-phosphate + NAD; enzyme: Glycerol-3-phosphate dehydrogenase [NAD(+)], cytoplasmic (Gpd1)
2. Isotetradecanoyl-CoA + Glycerol 3-phosphate => Coenzyme A + LysoPA(i-14:0/0:0); enzyme: Glycerol-3-phosphate acyltransferase
3. LysoPA(i-14:0/0:0) + Anteisoheptadecanoyl-CoA => PA(i-14:0/a-17:0) + Coenzyme A; enzyme: 1-Acyl-sn-glycerol-3-phosphate acyltransferase epsilon
4. Cytidine triphosphate + PA(i-14:0/a-17:0) => Pyrophosphate + CDP-DG(i-14:0/a-17:0); enzyme: Phosphatidate cytidylyltransferase 2
5. CDP-DG(i-14:0/a-17:0) + Glycerol 3-phosphate => PGP(i-14:0/a-17:0) + Cytidine monophosphate; enzyme: CDP-diacylglycerol--glycerol-3-phosphate 3-phosphatidyltransferase, mitochondrial

Proteins:
Glycerol-3-phosphate dehydrogenase [NAD(+)], cytoplasmic (Gpd1, P13707); Glycerol-3-phosphate dehydrogenase [NAD(+)], cytoplasmic (Gpd1, Q5DTS5); 1-Acyl-sn-glycerol-3-phosphate acyltransferase epsilon (Agpat5, Q9D1E8); 1-acyl-sn-glycerol-3-phosphate acyltransferase epsilon (Agpat5, Q8CGN6); Phosphatidate cytidylyltransferase 2 (Cds2, Q99L43); Phosphatidate cytidylyltransferase 2 (Cds2, Q6NSU1); CDP-diacylglycerol--glycerol-3-phosphate 3-phosphatidyltransferase, mitochondrial (Pgs1, Q8BHF7); CDP-diacylglycerol--glycerol-3-phosphate 3-phosphatidyltransferase, mitochondrial (Pgs1, Q8R4R7); Phosphatidylglycerophosphatase and protein-tyrosine phosphatase 1 (Ptpmt1, Q66GT5); Phosphatidylglycerophosphatase and protein-tyrosine phosphatase 1 (Ptpmt1, Q9D622); Glycerol-3-phosphate acyltransferase; Cardiolipin synthase

Genes in the diagram:
Gpam, Crls1

Metabolites:
Anteisoheptadecanoyl-CoA; CDP-DG(18:2(9Z,11Z)/i-21:0); CDP-DG(i-14:0/a-17:0); Coenzyme A; Cytidine monophosphate; Cytidine triphosphate; Dihydroxyacetone phosphate; Glycerol 3-phosphate; Hydrogen Ion; Isotetradecanoyl-CoA; LysoPA(i-14:0/0:0); NAD; NADH; PA(i-14:0/a-17:0); PG(16:0/16:0); PGP(i-14:0/a-17:0); Phosphate; Pyrophosphate; Water

References:
PMID 3027100, PMID 3755721, PMID 3015943, PMID 1721057, PMID 16682971, PMID 16141072